One subsystem of Path2Models BMID000000142607, a genome-scale metabolic model of Bifidobacterium breve (strain NCIMB 8807 / UCC2003): 1 reaction and 2 genes.
The model assigns no subsystems; reactions are grouped by the KEGG pathway of their KEGG reaction, so a group may be only a fragment of its pathway. Arrows are two-way because the pipeline did not curate directions.

- H(+) + beta-D-glucose 6-phosphate(2-) + ADP <-> ATP + D-glucopyranose in the intracellular. ATP:D-glucose 6-phosphotransferase (EC 2.7.1.1, 2.7.1.2), encoded by Bbr_0161 or Bbr_1488.

Subsystem: Butirosin and neomycin biosynthesis